incomplete reductive TCA cycle in an organism or community that the file does not name
Subsystem of C_symbiosum (DriesClose/Validation-PaRMMoSaHN), a genome-scale metabolic model of an organism or community that the file does not name. It holds 5 reactions.

- ATP + CoA + Succinate ⇌ Phosphate + ADP + Succinyl-CoA in the cytosol. Succinate:CoA ligase (ADP-forming) (EC 6.2.1.5), no gene assigned.
- H+ + ATP + CoA + Itaconate ⇌ Phosphate + ADP + Itaconyl-CoA in the cytosol. Itaconate:CoA ligase (ADP-forming) (EC 6.2.1.5), no gene assigned.
- H+ + CO2 + Acetyl-CoA + 2 Reducedferredoxin ⇌ Pyruvate + CoA + 2 Oxidizedferredoxin in the cytosol. pyruvate ferredoxin oxidoreductase (EC 1.2.7.1, 1.2.7.2), no gene assigned.
- 2 H+ + Pyruvate + FMN + CoA → CO2 + Acetyl-CoA + FMNH2 in the cytosol. PDH2 (EC 1.2.7.1, 1.2.7.2), no gene assigned.
- CoA + 2-Oxobutyrate + 2 Oxidizedferredoxin → H+ + CO2 + Propionyl-CoA + 2 Reducedferredoxin in the cytosol. 2-oxobutanoate:ferredoxin 2-oxidoreductase (CoA-propionylating) (EC 1.2.7.1, 1.2.7.2), no gene assigned.